Thiamine metabolism in Saccharomyces cerevisiae S288C
Subsystem of Model Exported from COBRA Toolbox (hongzhonglu/yeast_GEM_multi_omics_analysis), a genome-scale metabolic model of Saccharomyces cerevisiae S288C. It holds 10 reactions and 7 genes.

reaction | equation | compartment | EC | gene rule | PMID
r_1603: 4-amino-5-hydroxymethyl-2-methylpyrimidine synthetase | 5'-phosphoribosyl-5-aminoimidazole => 4-amino-5-hydroxymethyl-2-methylpyrimidine + glycolaldehyde + H+ + phosphate | cytoplasm | - | THI5 | -
r_0561: hydroxymethylpyrimidine kinase (ATP) | 4-amino-5-hydroxymethyl-2-methylpyrimidine + ATP => 4-amino-2-methyl-5-phosphomethylpyrimidine + ADP + H+ | cytoplasm | - | THI20 or THI21 or THI22 | -
r_0903: phosphomethylpyrimidine kinase | 4-amino-2-methyl-5-phosphomethylpyrimidine + ATP => 4-amino-2-methyl-5-diphosphomethylpyrimidine + ADP | cytoplasm | - | THI20 or THI21 or THI22 | -
r_1036: thiamine-phosphate diphosphorylase | 4-amino-2-methyl-5-diphosphomethylpyrimidine + 4-methyl-5-(2-phosphonooxyethyl)thiazole + H+ => diphosphate + TMP | cytoplasm | - | THI6 | -
r_2069: thiamine-phosphate kinase | ATP + TMP => ADP + TDP | cytoplasm | - | - | -
r_2065: thiaminase | H2O + thiamine => 4-amino-5-hydroxymethyl-2-methylpyrimidine + 5-(2-hydroxyethyl)-4-methylthiazole + H+ | cytoplasm | - | - | -
r_2070: thiazole phosphate synthesis (ribose 5-phosphate) | H+ + L-cysteine + L-glycine + O-acetyl-L-homoserine + ribose-5-phosphate => 4-methyl-5-(2-phosphonooxyethyl)thiazole + acetate + ammonium + CO2 + gamma-aminobutyrate + 3 H2O + pyruvate | cytoplasm | - | - | -
r_2071: thiazole phosphate synthesis (xylulose 5-phosphate) | D-xylulose 5-phosphate + H+ + L-cysteine + L-glycine + O-acetyl-L-homoserine => 4-methyl-5-(2-phosphonooxyethyl)thiazole + acetate + ammonium + CO2 + gamma-aminobutyrate + 3 H2O + pyruvate | cytoplasm | - | - | -
r_4173: L-cysteine:sulfur-acceptor sulfurtransferase | (sulfur carrier)-H + L-cysteine <=> L-alanine + (sulfur carrier)-SH | cytoplasm | - | NFS1 | -
r_4768: farnesyl diphosphatase | farnesyl diphosphate + H2O => diphosphate + farnesol | cytoplasm | - | PHO8 | -

Genes: THI20, THI21, THI22, THI6, THI5, NFS1, PHO8